One subsystem of lys_ana (SBRG/MetPath), a genome-scale metabolic model of Escherichia coli str. K-12 substr. MG1655: 19 reactions and 20 genes.

- L-Aspartate + ATP <=> 4-Phospho-L-aspartate + ADP in the cytosol. Aspartate kinase (EC 2.7.2.4), encoded by thrA [b0002] or metL [b3940] or lysC [b4024].
- L-Aspartate 4-semialdehyde + NADP+ + Phosphate <=> 4-Phospho-L-aspartate + H+ + NADPH in the cytosol. Aspartate-semialdehyde dehydrogenase (EC 1.2.1.11), encoded by asd [b3433].
- L-Allo-threonine + NADP+ <=> L-2-Amino-3-oxobutanoate + H+ + NADPH in the cytosol. L-allo-threonine dehydrogenase (EC 1.1.1.381), encoded by ydfG [b1539].
- L-2-Amino-3-oxobutanoate + H+ => Aminoacetone + CO2 in the cytosol. L-2-amino-3-oxobutanoate decarboxylation (spontaneous) (EC 1.1.1.381), spontaneous (no gene).
- Aminoacetone + H+ + NADH <=> 1-Aminopropan-2-ol + NAD+ in the cytosol. Aminopropanol dehydrogenase reversible (EC 1.1.1.75, 2.3.1.37), encoded by gldA [b3945].
- L-Homoserine + NADP+ <=> L-Aspartate 4-semialdehyde + H+ + NADPH in the cytosol. Homoserine dehydrogenase (NADPH) (EC 1.1.1.3), encoded by metL [b3940] or thrA [b0002].
- L-Aspartate 4-semialdehyde + Pyruvate => 2,3-Dihydrodipicolinate + H+ + 2 H2O in the cytosol. Dihydrodipicolinate synthase, encoded by dapA [b2478].
- 2,3-Dihydrodipicolinate + H+ + NADPH => NADP+ + 2,3,4,5-Tetrahydrodipicolinate in the cytosol. Dihydrodipicolinate reductase (NADPH) (EC 1.3.1.26), encoded by dapB [b0031].
- H2O + Succinyl-CoA + 2,3,4,5-Tetrahydrodipicolinate => CoA + N-Succinyl-2-L-amino-6-oxoheptanedioate in the cytosol. Tetrahydrodipicolinate succinylase (EC 2.3.1.117), encoded by dapD [b0166].
- 2-Oxoglutarate + N-Succinyl-LL-2,6-diaminoheptanedioate <=> L-Glutamate + N-Succinyl-2-L-amino-6-oxoheptanedioate in the cytosol. Succinyldiaminopimelate transaminase (EC 2.6.1.17), encoded by argD [b3359].
- ATP + L-Homoserine => ADP + H+ + O-Phospho-L-homoserine in the cytosol. Homoserine kinase (EC 2.7.1.39), encoded by thrB [b0003].
- H2O + O-Phospho-L-homoserine => Phosphate + L-Threonine in the cytosol. Threonine synthase (EC 4.2.3.1), encoded by thrC [b0004].
- L-Threonine => Acetaldehyde + Glycine in the cytosol. Threonine aldolase, encoded by glyA [b2551] or ltaE [b0870].
- H2O + L-Threonine O-3-phosphate => Phosphate + L-Threonine in the periplasm. Phospho-L-threonine phosphatase (periplasmic) (EC 3.1.3), encoded by aphA [b4055].
- H2O + N-Succinyl-LL-2,6-diaminoheptanedioate => LL-2,6-Diaminoheptanedioate + Succinate in the cytosol. Succinyl-diaminopimelate desuccinylase (EC 3.5.1.18), encoded by dapE [b2472].
- LL-2,6-Diaminoheptanedioate <=> Meso-2,6-Diaminoheptanedioate in the cytosol. Diaminopimelate epimerase (EC 5.1.1.7), encoded by dapF [b3809].
- Meso-2,6-Diaminoheptanedioate + H+ => CO2 + L-Lysine in the cytosol. Diaminopimelate decarboxylase (EC 4.1.1.20), encoded by lysA [b2838].
- H+ + L-Lysine => 1,5-Diaminopentane + CO2 in the cytosol. Lysine decarboxylase (EC 4.1.1.18), encoded by ldcC [b0186] or cadA [b4131].
- L-Allo-threonine => Acetaldehyde + Glycine in the cytosol. L-allo-Threonine Aldolase, encoded by glyA [b2551] or ltaE [b0870].

Subsystem: Threonine and Lysine Metabolism